Pathway: Nucleotide metabolism - Acinetobacter sp. A1-4-2
KEGG pathway acaz01232
Organism: Acinetobacter sp. A1-4-2 (Prokaryotes > Bacteria > other Gammaproteobacteria > Acinetobacter)
The steps and any description are KEGG's general ones. This genome's genes are matched to them by orthology.
Only part of this genome's gene assignments is listed here.
Class: Pathway map

## Pyrimidine deoxyribonucleotide biosynthesis, UDP => dTTP (module M00938, complete in this genome)
(1) UDP <=> dUDP. Reaction R02018.
(2) dUDP <=> dUTP. ATP + dUDP <=> ADP + dUTP (R02331, EC 2.7.4.6). Catalysed by nucleoside-diphosphate kinase: ndk (ABJ384_12475).
(3) dUTP => dUMP. dUTP + H2O <=> dUMP + Diphosphate (R02100, EC 3.6.1.23). Catalysed by dUTP diphosphatase: dut (ABJ384_11435).
(4) dUMP => dTMP. Reaction R02101 or R06613.
(5) dTMP => dTDP. ATP + dTMP <=> ADP + dTDP (R02094, EC 2.7.4.9). Catalysed by dTMP kinase: tmk (ABJ384_09685).
(6) dTDP <=> dTTP. ATP + dTDP <=> ADP + dTTP (R02093, EC 2.7.4.6). Catalysed by nucleoside-diphosphate kinase: ndk.

## Adenine ribonucleotide biosynthesis, IMP => ADP,ATP (module M00049, complete in this genome)
(1) IMP => N6-(1,2-Dicarboxyethyl)-AMP. Reaction R01135.
(2) N6-(1,2-Dicarboxyethyl)-AMP => AMP. N6-(1,2-Dicarboxyethyl)-AMP <=> Fumarate + AMP (R01083, EC 4.3.2.2). Catalysed by adenylosuccinate lyase: purB (ABJ384_09460).
(3) AMP <=> ADP. Reaction R00127 or R00333.
(4) ADP <=> ATP. ATP + NDP <=> ADP + Nucleoside triphosphate (R00331, EC 2.7.4.6). Catalysed by nucleoside-diphosphate kinase: ndk.

## Deoxyribonucleotide biosynthesis, ADP/GDP/CDP/UDP => dATP/dGTP/dCTP/dUTP (module M00053, partly present)
(1) ADP => dADP. Reaction R02017.
(2) dADP <=> dATP. ATP + dADP <=> ADP + dATP (R01137, EC 2.7.4.6). Catalysed by nucleoside-diphosphate kinase: ndk.
(3) New starting compound: GDP => dGDP. Reaction R02019.
(4) dGDP <=> dGTP. ATP + dGDP <=> ADP + dGTP (R01857, EC 2.7.4.6). Catalysed by nucleoside-diphosphate kinase: ndk.
(5) New starting compound: CDP => dCDP. Reaction R02024.
(6) dCDP <=> dCTP. ATP + dCDP <=> ADP + dCTP (R02326, EC 2.7.4.6). Catalysed by nucleoside-diphosphate kinase: ndk.
(7) New starting compound: UDP <=> dUDP. Reaction R02018.
(8) dUDP <=> dUTP. Reaction R02331 (ndk), as in step 2 of module M00938.

## Pyrimidine ribonucleotide biosynthesis, UMP => UDP/UTP,CDP/CTP (module M00052, partly present)
(1) UMP <=> UDP. ATP + UMP <=> ADP + UDP (R00158, EC 2.7.4.22). Catalysed by uridylate kinase: pyrH (ABJ384_06355).
(2) UDP <=> UTP. ATP + UDP <=> ADP + UTP (R00156, EC 2.7.4.6). Catalysed by nucleoside-diphosphate kinase: ndk.
(3) UTP => CTP. Reaction R00571 or R00573.
(4) CTP <=> CDP. ATP + CDP <=> ADP + CTP (R00570, EC 2.7.4.6). Catalysed by nucleoside-diphosphate kinase: ndk.

## Guanine ribonucleotide degradation, GMP => Urate (module M00959, partly present)
(1) GMP => Guanosine. GMP + H2O <=> Guanosine + Orthophosphate (R01227, EC 3.1.3.5). Catalysed by 5'/3'-nucleotidase: surE (ABJ384_09415).
(2) Guanosine <=> Guanine. Reaction R02147.
(3) Guanine => Xanthine. Guanine + H2O <=> Xanthine + Ammonia (R01676, EC 3.5.4.3). Catalysed by guanine deaminase: guaD (ABJ384_14545).
(4) Xanthine => Urate. Reaction R02103 or R02107.

## Further reactions
  IMP => Inosine. IMP + H2O <=> Inosine + Orthophosphate (R01126, EC 3.1.3.5). Catalysed by 5'/3'-nucleotidase: surE.
  AMP => Adenosine. AMP + H2O <=> Adenosine + Orthophosphate (R00183, EC 3.1.3.5). Catalysed by 5'/3'-nucleotidase: surE.
  Adenosine => Inosine. Adenosine + H2O <=> Inosine + Ammonia (R01560, EC 3.5.4.4). Catalysed by adenosine deaminase: add (ABJ384_14965).
  GDP <=> GTP. ATP + GDP <=> ADP + GTP (R00330, EC 2.7.4.6). Catalysed by nucleoside-diphosphate kinase: ndk.
  Hypoxanthine => IMP. IMP + Diphosphate <=> Hypoxanthine + 5-Phospho-alpha-D-ribose 1-diphosphate (R01132, EC 2.4.2.8). Catalysed by hypoxanthine phosphoribosyltransferase: hpt (ABJ384_14550).
  dGMP => Deoxyguanosine. dGMP + H2O <=> Deoxyguanosine + Orthophosphate (R01968, EC 3.1.3.5). Catalysed by 5'/3'-nucleotidase: surE.
  Guanine => GMP. GMP + Diphosphate <=> Guanine + 5-Phospho-alpha-D-ribose 1-diphosphate (R01229, EC 2.4.2.8). Catalysed by hypoxanthine phosphoribosyltransferase: hpt.
  Uracil => UMP. UMP + Diphosphate <=> Uracil + 5-Phospho-alpha-D-ribose 1-diphosphate (R00966, EC 2.4.2.9). Catalysed by uracil phosphoribosyltransferase: upp (ABJ384_03525).
  UMP => Uridine. UMP + H2O <=> Uridine + Orthophosphate (R00963, EC 3.1.3.5). Catalysed by 5'/3'-nucleotidase: surE.
  CMP => Cytidine. CMP + H2O <=> Cytidine + Orthophosphate (R00511, EC 3.1.3.5). Catalysed by 5'/3'-nucleotidase: surE.
  CMP <=> CDP. ATP + CMP <=> ADP + CDP (R00512, EC 2.7.4.25). Catalysed by CMP/dCMP kinase: cmk (ABJ384_08350).
  dUMP => dUDP. ATP + dUMP <=> ADP + dUDP (R02098, EC 2.7.4.9). Catalysed by dTMP kinase: tmk.
  dUMP => Deoxyuridine. dUMP + H2O <=> Deoxyuridine + Orthophosphate (R02102, EC 3.1.3.5). Catalysed by 5'/3'-nucleotidase: surE.
  dCMP => Deoxycytidine. dCMP + H2O <=> Deoxycytidine + Orthophosphate (R01664, EC 3.1.3.5). Catalysed by 5'/3'-nucleotidase: surE.
  dCMP <=> dCDP. ATP + dCMP <=> ADP + dCDP (R01665, EC 2.7.4.25). Catalysed by CMP/dCMP kinase: cmk.
  dCTP => dUTP. dCTP + H2O <=> dUTP + Ammonia (R02325, EC 3.5.4.13). Catalysed by dCTP deaminase: dcd (ABJ384_03800).
  dTMP => Thymidine. dTMP + H2O <=> Thymidine + Orthophosphate (R01569, EC 3.1.3.5). Catalysed by 5'/3'-nucleotidase: surE.
  dTTP => dTMP. dTTP + H2O <=> dTMP + Diphosphate (R11323, EC 3.6.1.9). Catalysed by nucleoside triphosphate diphosphatase: mazG (ABJ384_12400).
  Xanthine => Xanthosine 5'-phosphate. Xanthosine 5'-phosphate + Diphosphate <=> Xanthine + 5-Phospho-alpha-D-ribose 1-diphosphate (R02142, EC 2.4.2.8). Catalysed by hypoxanthine phosphoribosyltransferase: hpt.
  Xanthosine 5'-phosphate => Xanthosine. Xanthosine 5'-phosphate + H2O <=> Xanthosine + Orthophosphate (R02719, EC 3.1.3.5). Catalysed by 5'/3'-nucleotidase: surE.
  ATP => AMP. ATP + H2O <=> AMP + Diphosphate (R00087, EC 3.6.1.9). Catalysed by nucleoside triphosphate diphosphatase: mazG.
  GTP => GMP. GTP + H2O <=> GMP + Diphosphate (R00426, EC 3.6.1.9). Catalysed by nucleoside triphosphate diphosphatase: mazG.
  UTP => UMP. UTP + H2O <=> UMP + Diphosphate (R00662, EC 3.6.1.9). Catalysed by nucleoside triphosphate diphosphatase: mazG.
  CTP => CMP. CTP + H2O <=> CMP + Diphosphate (R00515, EC 3.6.1.9). Catalysed by nucleoside triphosphate diphosphatase: mazG.
  XTP => Xanthosine 5'-phosphate. XTP + H2O <=> Xanthosine 5'-phosphate + Diphosphate (R02720, EC 3.6.1.66). Catalysed by XTP/dITP diphosphohydrolase: rdgB (ABJ384_12250).
  dIDP <=> dITP. ATP + dIDP <=> ADP + dITP (R03530, EC 2.7.4.6). Catalysed by nucleoside-diphosphate kinase: ndk.
  dITP => 2'-Deoxyinosine 5'-phosphate. dITP + H2O <=> 2'-Deoxyinosine 5'-phosphate + Diphosphate (R03531, EC 3.6.1.66). Catalysed by XTP/dITP diphosphohydrolase: rdgB.
  2'-Deoxyinosine 5'-phosphate => Deoxyinosine. 2'-Deoxyinosine 5'-phosphate + H2O <=> Deoxyinosine + Orthophosphate (R12958, EC 3.1.3.5). Catalysed by 5'/3'-nucleotidase: surE.
  IDP <=> ITP. ATP + IDP <=> ADP + ITP (R00722, EC 2.7.4.6). Catalysed by nucleoside-diphosphate kinase: ndk.
  dAMP => Deoxyadenosine. dAMP + H2O <=> Deoxyadenosine + Orthophosphate (R02088, EC 3.1.3.5). Catalysed by 5'/3'-nucleotidase: surE.
  Deoxyadenosine => Deoxyinosine. Deoxyadenosine + H2O <=> Deoxyinosine + Ammonia (R02556, EC 3.5.4.4). Catalysed by adenosine deaminase: add.

## Modules complete in this genome
  Adenine ribonucleotide biosynthesis, IMP => ADP,ATP (M00049)
  Pyrimidine deoxyribonucleotide biosynthesis, UDP => dTTP (M00938)
